Atrazine degradation in Secundilactobacillus paracollinoides DSM 15502 = JCM 11969
Subsystem of Lactobacillus paracollinoides DSM 15502 = JCM 11969 (Tjmoutinho/Lactobacillus), a genome-scale metabolic model of Secundilactobacillus paracollinoides DSM 15502 = JCM 11969. It holds 4 reactions and 3 genes.
The model file names no subsystems; reactions are grouped by the subsystem or pathway that their identifiers have in BiGG, VMH, KEGG or MetaCyc, so a group may be only a fragment of its pathway.

reaction | equation | compartment | EC | gene rule | PMID
rxn04779_c: rxn04779 | H2O + H+ + Cyromazine <=> NH3 + N-Cyclopropylammeline | cytosol | 3.5.4.- | 1423785_._4_._peg_._2753 | -
rxn04780_c: rxn04780 | H2O + H+ + N-Cyclopropylammeline <=> NH3 + N-Cyclopropylammelide | cytosol | 3.5.4.- | 1423785_._4_._peg_._2753 | -
rxn04781_c: rxn04781 | H2O + H+ + N-Cyclopropylammelide <=> Cyanuric acid + Cyclopropylamine | cytosol | 3.5.4.- | 1423785_._4_._peg_._2753 | -
rxn03849_c: biuret amidohydrolase | H2O + Biuret <=> NH3 + Allophanate | cytosol | 3.5.1.84 | 1423785_._4_._peg_._1016 or 1423785_._4_._peg_._2769 | -

Genes: 1423785_._4_._peg_._2753, 1423785_._4_._peg_._1016, 1423785_._4_._peg_._2769